Exchange and demand reactions in Lactiplantibacillus plantarum subsp. plantarum
Subsystem of Lactobacillus plantarum subsp. plantarum strain SRCM100434 (Tjmoutinho/Lactobacillus), a genome-scale metabolic model of Lactiplantibacillus plantarum subsp. plantarum. It holds 101 reactions.

Boundary reactions, extracellular, both ways: H+; L-methionine R-oxide; Pb; Glycine; L-alanylglycine; ala-L-Thr-L; ala-L-glu-L; Salicin; Cd2+; GLUM; D-Fructose; Glycerol-3-phosphate; H2O; L-Glutamate; Na+; Cu2+; L-Arabinose; D-Mannitol; Cys-Gly; GLCN; NH3; Fe2+; Maltose; Glycerol; Gly-Met; Phosphate; L-Methionine; Choline sulfate; Zn2+; Choline; ala-L-asp-L; Sucrose; Dulcose; Gly-Phe; D-Serine; L-Serine; Xylose; Ferrichrome; D-Methionine; N-Acetyl-D-glucosamine; Butyro-betaine; Gly-Cys; Ursin; XAN; Gly-Gln; Allantoin; Riboflavin; Sorbitol; D-Alanine; Galactose; L-Malate; 2-Oxoglutarate; Cytosine; Mg; D-Mannose; Thiamin; L-Lactate; L-Lysine; BET; Gly-Tyr; fe3; Mn2+; Co2+; ARSENOBETAINE; L-Methionine S-oxide; Hg2+; Ala-Leu; gly-asp-L; D-Glucose; TRHL; D-Ribose; HYXN; crotonobetaine; gly-pro-L; Gly-Leu; BIOT; O2; gly-glu-L; Ala-Gln; Uracil; L-Glutamine; met-L-ala-L; gly-asn-L; K+; Ala-His; CELB; CO2; Menaquinone 7; Lanosterol; Cl-; PAN; Folate; Heme; Ca2+; Sulfate; Nicotinamide ribonucleotide; L-Isoleucine; Spermidine; L-Valine; ocdca.

Boundary reactions, cytosol, both ways: Biomass.